Vitamin B2 metabolism in Ureaplasma parvum serovar 1 str ATCC 27813
Subsystem of AGORA2 Ureaplasma parvum serovar 1 str ATCC 27813, a genome-scale metabolic model of Ureaplasma parvum serovar 1 str ATCC 27813, version 2.01. It holds 3 reactions and 2 genes.

reaction | equation | compartment | EC | gene rule | PMID
GTP diphosphokinase | ATP + GTP => AMP + Guanosine 3-diphosphate 5-triphosphate + H+ | cytosol | 2.7.6.5 | g.1887.peg.194 | -
Riboflavin Kinase | ATP + Riboflavin => ADP + FMN + H+ | cytosol | 2.7.1.26 | 515608.4.570_19_17.peg | -
FMN Adenylyltransferase | ATP + FMN + H+ => FAD + Diphosphate | cytosol | 2.7.7.2 | 515608.4.570_19_17.peg | -

Genes: 515608.4.570_19_17.peg, g.1887.peg.194